One subsystem of 2702.516 (emmamglass/bacterialvaginosis_interactions), a genome-scale metabolic model of Gardnerella vaginalis: 4 reactions and 4 genes.
The model file names no subsystems; reactions are grouped by the subsystem or pathway that their identifiers have in BiGG, VMH, KEGG or MetaCyc, so a group may be only a fragment of its pathway.
Gene identifiers with a prefix, such as gva:HMPREF0424_0623, appear to be sequence matches in KEGG and can belong to other species.

- Propionate + ATP ⇌ ADP + Propionyl phosphate in the cytosol. ATP:propanoate phosphotransferase (EC 2.7.2.1, 2.7.2.15), encoded by gva:HMPREF0424_0623.
- Phosphate + Propionyl-CoA ⇌ Propionyl phosphate + CoA in the cytosol. PTAALT-RXN (EC 2.3.1.-, 2.3.1.222, 2.3.1.8), encoded by gva:HMPREF0424_0624.
- 2-Hydroxybutyrate + NAD ⇌ NADH + H+ + 2-Oxobutyrate in the cytosol. 2-Hydroxybutyrate:NAD+ oxidoreductase (EC 1.1.1.27), encoded by gva:HMPREF0424_0663.
- 2-Oxobutyrate + CoA ⇌ Propionyl-CoA + Formate in the cytosol. 2-Oxobutanoate formate lyase (EC 2.3.1.-, 2.3.1.54), encoded by gva:HMPREF0424_0886.

Subsystem: Propanoate metabolism